One subsystem of Path2Models BMID000000141723, a genome-scale metabolic model of Neisseria gonorrhoeae (strain NCCP11945): 4 reactions and 7 genes.
The model assigns no subsystems; reactions are grouped by the KEGG pathway of their KEGG reaction, so a group may be only a fragment of its pathway. Arrows are two-way because the pipeline did not curate directions.

- H(+) + dTDP-4-dehydro-6-deoxy-L-mannose(2-) + NADPH <-> NADP(+) + dTDP-6-deoxy-beta-L-mannose in the intracellular. dTDP-6-deoxy-L-talose:NADP+ 4-oxidoreductase (EC 1.1.1.133, 1.1.1.134), encoded by NGK_0486 or MetaCyc_GJ73_2418_MONOMER. KEGG R02776, R02777.
- dTDP-4-dehydro-6-deoxy-L-mannose(2-) <-> dTDP-4-dehydro-6-deoxy-alpha-D-glucose in the intracellular. dTDP-4-dehydro-6-deoxy-D-glucose 3,5-epimerase (EC 5.1.3.13), encoded by NGK_2360 or MetaCyc_GJ73_2418_MONOMER. KEGG R06514.
- H2O + dTDP-4-dehydro-6-deoxy-alpha-D-glucose <-> dTDP-alpha-D-glucose in the intracellular. dTDPglucose 4,6-hydro-lyase (EC 4.2.1.46), encoded by NGK_2362 or MetaCyc_GJ73_2420_MONOMER. KEGG R06513.
- H(+) + diphosphate(3-) + dTDP-alpha-D-glucose <-> H(+) + dTTP(3-) + alpha-D-glucose 1-phosphate(2-) in the intracellular. dTTP:alpha-D-glucose-1-phosphate thymidylyltransferase (EC 2.7.7.24, 2.7.7.33), encoded by NGK_2361 or MetaCyc_GJ73_2419_MONOMER. KEGG R02328.

Genes: NGK_0486, MetaCyc_GJ73_2418_MONOMER, NGK_2360, NGK_2362, MetaCyc_GJ73_2420_MONOMER, NGK_2361, MetaCyc_GJ73_2419_MONOMER

Subsystem: Polyketide sugar unit biosynthesis